One subsystem of SRR22360816_bin.25 (ParkinsonLab/Chicken_microbiome), a genome-scale metabolic model of an organism or community that the file does not name: 20 reactions and 19 genes.

reaction | equation | compartment | EC | gene rule | PMID
L-Tyrosine:tRNA(Tyr) ligase (AMP-forming) | ATP + L-Tyrosine + tRNA(Tyr) <-> PPi + H+ + AMP + L-Tyrosyl-tRNA(Tyr) | cytosol | 6.1.1.1 | k141_49777_12594_11455 or k141_69598_38223_39431 | -
L-Alanine:tRNA(Ala) ligase (AMP-forming) | ATP + L-Alanine + tRNA(Ala) <-> PPi + H+ + AMP + L-Alanyl-tRNA | cytosol | 6.1.1.7 | k141_32300_1457_3 | -
L-Arginine:tRNA(Arg) ligase (AMP-forming) | ATP + L-Arginine + tRNA(Arg) <-> PPi + H+ + AMP + L-Arginyl-tRNA | cytosol | 6.1.1.19 | k141_74137_1051_2832 | -
L-Asparagine:tRNA(Asn) ligase (AMP-forming) | ATP + L-Asparagine + tRNA(Asn) <-> PPi + H+ + AMP + Asn-tRNA(Asn) | cytosol | 6.1.1.22 | k141_99783_8917_7529 | -
L-Cysteine:tRNA(Cys) ligase (AMP-forming) | ATP + L-Cysteine + tRNA(Cys) <-> PPi + H+ + AMP + L-Cysteinyl-tRNA(Cys) | cytosol | 6.1.1.16 | k141_111537_44859_43489 | -
L-Glutamine:tRNA(Gln) ligase (AMP-forming) | ATP + L-Glutamine + tRNA(Gln) <-> PPi + H+ + AMP + Gln-tRNA(Gln) | cytosol | 6.1.1.18 | - | -
Glycine:tRNA(Gly) ligase (AMP-forming) | ATP + Glycine + tRNA(Gly) -> PPi + H+ + AMP + Glycyl-tRNA(Gly) | cytosol | 6.1.1.14 | - | -
L-Histidine:tRNA(His) ligase (AMP-forming) | ATP + L-Histidine + tRNA(His) <-> PPi + H+ + AMP + L-Histidyl-tRNA(His) | cytosol | 6.1.1.21 | k141_90470_1489_224 | -
L-Isoleucine:tRNA(Ile) ligase (AMP-forming) | ATP + L-Isoleucine + tRNA(Ile) -> PPi + H+ + AMP + L-Isoleucyl-tRNA(Ile) | cytosol | 6.1.1.5 | k141_69598_27477_24505 or k141_69598_35860_33551 | -
L-Leucine:tRNA(Leu) ligase (AMP-forming) | ATP + L-Leucine + tRNA(Leu) <-> PPi + H+ + AMP + L-Leucyl-tRNA | cytosol | 6.1.1.4 | - | -
L-Methionine:tRNAMet ligase (AMP-forming) | ATP + L-Methionine + tRNA(Met) <-> PPi + H+ + AMP + L-Methionyl-tRNA | cytosol | 6.1.1.10 | k141_34509_5398_6966 | -
L-Phenylalanine:tRNA(Ala) ligase (AMP-forming) | ATP + L-Phenylalanine + tRNA(Phe) <-> PPi + H+ + AMP + L-Phenylalanyl-tRNA(Phe) | cytosol | 6.1.1.20 | - | -
L-Proline:tRNA(Pro) ligase (AMP-forming) | ATP + L-Proline + tRNA(Pro) <-> PPi + 2 H+ + AMP + L-Prolyl-tRNA(Pro) | cytosol | 6.1.1.15 | k141_99783_3568_4737 | -
L-Serine:tRNA(Ser) ligase (AMP-forming) | ATP + L-Serine + tRNA(Ser) <-> PPi + 2 H+ + AMP + L-Seryl-tRNA(Ser) | cytosol | 6.1.1.11 | k141_109343_5149_6423 | -
L-Threonine:tRNA(Thr) ligase (AMP-forming) | ATP + L-Threonine + tRNA(Thr) <-> PPi + 2 H+ + AMP + L-Threonyl-tRNA(Thr) | cytosol | 6.1.1.3 | k141_92401_12693_10768 | -
L-Tryptophan -tRNA(Trp) ligase (AMP-forming) | ATP + L-Tryptophan + tRNA(Trp) -> PPi + H+ + AMP + L-Tryptophanyl-tRNA(Trp) | cytosol | 6.1.1.2 | k141_9315_3_875 | -
L-Valine:tRNAVal ligase (AMP-forming) | ATP + L-Valine + tRNA(Val) <-> PPi + H+ + AMP + L-Valyl-tRNA(Val) | cytosol | 6.1.1.9 | k141_69598_35869_33584 or k141_69598_27477_24505 | -
L-Aspartate:tRNA(Asp) ligase (AMP-forming) | ATP + L-Aspartate + tRNA(Asp) <-> PPi + H+ + AMP + L-Aspartyl-tRNA(Asp) | cytosol | 6.1.1.23 | k141_126898_4731_2986 or k141_156202_249_1976 | -
L-Glutamate:tRNA(Glu) ligase (AMP-forming) | ATP + L-Glutamate + tRNA-Glu -> PPi + H+ + AMP + L-Glutamyl-tRNA-Glu | cytosol | 6.1.1.17 | k141_113234_864_2420 | -
Lysyl-tRNA synthetase | ATP + L-Lysine + tRNA(Lys) <-> PPi + H+ + AMP + L-Lysine-tRNA (Lys) | cytosol | 6.1.1.6 | k141_134947_2848_4302 | -

Subsystem: tRNA charging